Skeletal Muscle ['T3(81400)'] (ACabbia/tissueModels-distance): Hyaluronan metabolism
Organism: an organism or community that the file does not name
5 reactions and 7 genes.
The model file names no subsystems; reactions are grouped by the subsystem or pathway that their identifiers have in BiGG, VMH, KEGG or MetaCyc, so a group may be only a fragment of its pathway.

reaction | equation | compartment | EC | gene rule | PMID
beta-glucuronidase, lysosomal | H2O + hyaluronic acid → D-glucuronate + 2 H+ + hyaluronan degradation product 1 | lysosome | - | HGNC:4696 or HGNC:5322 | -
beta-N-acetylhexosaminidase, lysosomal | H2O + hyaluronan degradation product 1 → aldehydo-N-acetyl-D-glucosamine + 3-(4-deoxy-beta-D-gluc-4-enosyluronic acid)-N-acetyl-D-glucosamine | lysosome | - | (HGNC:4878 and HGNC:4879) or HGNC:4878 or HGNC:4879 | -
beta-glucuronidase, lysosomal | 2 H2O + 3-(4-deoxy-beta-D-gluc-4-enosyluronic acid)-N-acetyl-D-glucosamine → aldehydo-N-acetyl-D-glucosamine + D-glucuronate | lysosome | - | HGNC:4696 | -
hyaluronan synthase | UDP-N-acetyl-alpha-D-glucosamine(2-) [cytoplasm] + UDP-alpha-D-glucuronate(3-) [cytoplasm] → 2 H+ [cytoplasm] + 3-(4-deoxy-beta-D-gluc-4-enosyluronic acid)-N-acetyl-D-glucosamine [extracellular space] + 2 UDP(3-) [cytoplasm] | several | - | HGNC:4818 or HGNC:4819 or HGNC:4820 | -
hyaluronan synthase | 2 H+ [extracellular space] + 3-(4-deoxy-beta-D-gluc-4-enosyluronic acid)-N-acetyl-D-glucosamine [extracellular space] + UDP-N-acetyl-alpha-D-glucosamine(2-) [cytoplasm] + UDP-alpha-D-glucuronate(3-) [cytoplasm] → 2 H+ [cytoplasm] + hyaluronic acid [extracellular space] + 2 UDP(3-) [cytoplasm] | several | - | HGNC:4818 or HGNC:4819 or HGNC:4820 | -

Genes: HGNC:4696, HGNC:5322, HGNC:4878, HGNC:4879, HGNC:4818, HGNC:4819, HGNC:4820